D-xylose degradation IV in an organism or community that the file does not name
Subsystem of bin_003 (David-Lee86/min-com-choc), a genome-scale metabolic model of an organism or community that the file does not name. It holds 7 reactions and 2 genes.

- D-xylopyranose + NAD(P)+ → D-xylono-1,5-lactone + NAD(P)H + H+ in the cytosol. xylose dehydrogenase, no gene assigned.
- D-xylono-1,5-lactone + H2O → D-xylonate + H+ in the cytosol. D-xylonolactonase, no gene assigned.
- D-xylonate → H2O + 2-dehydro-3-deoxy-D-pentonate in the cytosol. D-xylo-aldonate dehydratase, no gene assigned.
- 2-dehydro-3-deoxy-D-pentonate ⇌ glycolaldehyde + pyruvate in the cytosol. 2-Dehydro-3-deoxy-D-pentanoate glycoaldehyde-lyase, encoded by bin_003_contig6_296186_297073_-.
- glycolaldehyde + an oxidized electron carrier → glycolate + a reduced two electron carrier + H+ in the cytosol. RXN-14642, no gene assigned.
- glycolate + NAD+ → H+ + NADH + glyoxylate in the cytosol. Glycolate:NAD+ oxidoreductase, no gene assigned.
- acetyl-CoA + H2O + glyoxylate → H+ + (S)-malate + CoA in the cytosol. L-Malate glyoxylate-lyase (CoA-acetylating), encoded by bin_003_contig5_401691_403289_-.

Genes: bin_003_contig5_401691_403289_-, bin_003_contig6_296186_297073_-